Aflatoxin biosynthesis in Clostridium novyi (strain NT)
Subsystem of Path2Models BMID000000141252, a genome-scale metabolic model of Clostridium novyi (strain NT). It holds 1 reaction and 4 genes.
The model assigns no subsystems; reactions are grouped by the KEGG pathway of their KEGG reaction, so a group may be only a fragment of its pathway. Arrows are two-way because the pipeline did not curate directions.

1. Acetyl-CoA:carbon-dioxide ligase (ADP-forming) (MNXR358_i), EC 6.4.1.2
   H(+) + malonyl-CoA(5-) + ADP + phosphate <-> acetyl-CoA(4-) + ATP + bicarbonate  (intracellular)
   Genes: accB or NT01CX_RS00315 or accD or NT01CX_RS00325
   KEGG R00742